GCF_964250005.1 (pascalaldo/bigg_models_data), a genome-scale metabolic model of an organism or community that the file does not name: subsystems with one or two reactions
The model file names no subsystems; reactions are grouped by the subsystem or pathway that their identifiers have in BiGG, VMH, KEGG or MetaCyc, so a group may be only a fragment of its pathway.

Alternate Carbon
1. 1,3-propanediol dehydrogenase
   H+ + L-Lactaldehyde + Nicotinamide adenine dinucleotide phosphate - reduced <=> 1,3-Propanediol + Nicotinamide adenine dinucleotide phosphate  (cytosol)
   Genes: CLOINNGCF_964250005_09820

Fatty Acid Metabolism
1. 2 4 dienoyl CoA reductase
   2 trans 4 cis decadienoyl CoA + H+ + Nicotinamide adenine dinucleotide phosphate - reduced => Trans-Dec-2-enoyl-CoA + Nicotinamide adenine dinucleotide phosphate  (cytosol)
   Genes: CLOINNGCF_964250005_07890
2. Fatty acid oxidation (tetradecanoate)
   ATP + 7 Coenzyme A + 6 Flavin adenine dinucleotide oxidized + 6 H2O + 6 Nicotinamide adenine dinucleotide + Tetradecanoate (n-C14:0) => 7 Acetyl-CoA + AMP + 6 Flavin adenine dinucleotide reduced + 6 H+ + 6 Nicotinamide adenine dinucleotide - reduced + Diphosphate  (cytosol)

Pantothenate and CoA biosynthesis
1. 2-dehydropantoate formaldehyde-lyase (3-methyl-2-oxobutanoate-forming), EC 2.1.2.11, 4.1.2.12
   2-Dehydropantoate <=> 3-Methyl-2-oxobutanoate + Formaldehyde  (cytosol)

Aromatic Acid Breakdown
1. Aldehyde dehydrogenase  4 hydroxyphenylacetaldehyde  NAD, EC 1.2.1.53
   4-Hydroxyphenylacetaldehyde + H2O + Nicotinamide adenine dinucleotide <=> 4-Hydroxyphenylacetate + 2 H+ + Nicotinamide adenine dinucleotide - reduced  (cytosol)
   Genes: CLOINNGCF_964250005_13555

Energy Production and Conversion
1. Salicin 6-phosphate glucohydrolase
   H2O + Salicin 6-phosphate <=> 2-(Hydroxymethyl)phenol + Beta D glucose 6 phosphate  (cytosol)
   Genes: CLOINNGCF_964250005_04570
2. Glyceraldehyde-3-phosphate dehydrogenase
   Glyceraldehyde 3-phosphate + Nicotinamide adenine dinucleotide + Phosphate => 3-Phospho-D-glyceroyl phosphate + Nicotinamide adenine dinucleotide - reduced + H+  (cytosol)
   Genes: CLOINNGCF_964250005_17910

Alternate Carbon, Butanediol Metabolism
1. Acetoin dehydrogenase
   R Acetoin + Coenzyme A + Nicotinamide adenine dinucleotide => Acetaldehyde + Acetyl-CoA + H+ + Nicotinamide adenine dinucleotide - reduced  (cytosol)
   Genes: CLOINNGCF_964250005_15040 or CLOINNGCF_964250005_17150

aminophosphonate metabolism
1. 2 aminoethylphosphonate pyruvate transaminase, EC 2.6.1.37
   2-Aminoethylphosphonate + Pyruvate => Phosphonoacetaldehyde + L-Alanine + H+  (cytosol)
   Genes: CLOINNGCF_964250005_10915
2. Phosphonoacetaldehyde hydrolase, EC 3.11.1.1
   Phosphonoacetaldehyde + H2O => Acetaldehyde + Phosphate  (cytosol)
   Genes: CLOINNGCF_964250005_10915

Coenzymes and prosthetic groups
1. 4 amino 5 hydroxymethyl 2 methylpyrimidine synthetase
   5-amino-1-(5-phospho-D-ribosyl)imidazole + H2O => 4-Amino-5-hydroxymethyl-2-methylpyrimidine + Glycolaldehyde + 0.5 O2 + Phosphate  (cytosol)
   Genes: CLOINNGCF_964250005_06530

Purine metabolism (De novo)
1. Phosphoribosylaminoimidazole carboxylase  ATP dependent
   5-amino-1-(5-phospho-D-ribosyl)imidazole + ATP + CO2 + H2O => 5-amino-1-(5-phospho-D-ribosyl)imidazole-4-carboxylate + ADP + 2 H+ + Phosphate  (cytosol)
   Genes: CLOINNGCF_964250005_04035

IMP Biosynthesis
1. Phosphoribosylaminoimidazole carboxylase, EC 4.1.1.21
   5-amino-1-(5-phospho-D-ribosyl)imidazole + CO2 <=> 5-amino-1-(5-phospho-D-ribosyl)imidazole-4-carboxylate + H+  (cytosol)
   Genes: CLOINNGCF_964250005_04035

Vitamin B12 and protoheme metabolism
1. SAMU3
   S-Adenosyl-L-methionine + 7 H+ + Uroporphyrinogen III => S-Adenosyl-L-homocysteine + Precorrin-1  (cytosol)
   Genes: CLOINNGCF_964250005_01290
2. ALMPC
   S-Adenosyl-L-methionine + Precorrin-1 => S-Adenosyl-L-homocysteine + Dihydrosirohydrochlorin + 8 H+  (cytosol)
   Genes: CLOINNGCF_964250005_01290

Cofactor and Prosthetic Group Biosynthesis, Pantothenate and CoA Biosynthesis
1. ATP:pantetheine-4'-phosphate adenylyltransferase, EC 2.7.7.3
   ATP + H+ + Pantetheine 4'-phosphate => Dephospho-CoA + Diphosphate  (cytosol)
   Genes: CLOINNGCF_964250005_01395

Pentose and glucuronate interconversions
1. Arabinose reductase, EC 1.1.1.2, 1.1.1.21
   L-Arabinose + H+ + Nicotinamide adenine dinucleotide phosphate - reduced => L Arabinitol + Nicotinamide adenine dinucleotide phosphate  (cytosol)
   Genes: CLOINNGCF_964250005_19840

Aromatic Compound degradation
1. Benzoate CoA ligase, EC 6.2.1.25
   ATP + Benzoate + Coenzyme A + 4 H+ => AMP + Benzoyl-CoA + Diphosphate  (cytosol)
2. Benzoylsuccinyl-CoA thiolase
   Coenzyme A + 4 H+ + O-Succinylbenzoyl-CoA <=> Benzoyl-CoA + Succinyl-CoA  (cytosol)

ROS Detoxification
1. Catalase, EC 1.11.1.21, 1.11.1.6
   2 Hydrogen peroxide => 2 H2O + O2  (cytosol)
   Genes: CLOINNGCF_964250005_21495
2. Superoxide dismutase, EC 1.15.1.1
   2 H+ + 2 Superoxide anion => Hydrogen peroxide + O2  (cytosol)
   Genes: CLOINNGCF_964250005_15315

Alternate Carbon and Nitrogen source, Amines and Polyamines Metabolism
1. CHOLINE-SULFATASE-RXN, EC 3.1.6.6
   Choline sulfate + H2O => Choline + H+ + Sulfate  (cytosol)
   Genes: CLOINNGCF_964250005_06880

Folate biosynthesis
1. Dihydroneopterin aldolase
   Dihydroneopterin => 2 Amino 4 hydroxy 6 hydroxymethyl 7 8 dihydropteridine + Glycolaldehyde  (cytosol)
2. Dihydropteroate synthase
   2 Amino 4 hydroxy 6 hydroxymethyl 7 8 dihydropteridine + 4-Aminobenzoate => Dihydropteroate + H2O  (cytosol)

Energy Metabolism
1. Menaquinone:FAD oxidoreductase
   Flavin adenine dinucleotide reduced + Menaquinone 8 => Flavin adenine dinucleotide oxidized + Menaquinol 8  (cytosol)
   Genes: CLOINNGCF_964250005_09300

Transport, solvent extrusion
1. Formaldehyde extrusion  pp
   Formaldehyde [cytosol] + H+ [periplasm] => Formaldehyde [periplasm] + H+ [cytosol]
   Genes: CLOINNGCF_964250005_09490

Phosphate and sulfur
1. FMN dependent monooxygenase  ethanesulfonate
   Ethanesulfonate + Flavin mononucleotide reduced C17H21N4O9P + O2 => Acetaldehyde + FMN C17H19N4O9P + H2O + H+ + Sulfite  (cytosol)
2. FMN dependent monooxygenase  sulfoacetate
   Flavin mononucleotide reduced C17H21N4O9P + O2 + Sulfoacetate => FMN C17H19N4O9P + Glyoxylate + H2O + H+ + Sulfite  (cytosol)

Iron uptake and metabolism
1. Ferripyoverdine complex formation  P putida KT2440 specific
   Iron (Fe3+) + Pyoverdine P putida specific <=> Ferrypyoverdine P putida KT2440 specific  (extracellular space)
   Genes: none (spontaneous)

Membrane bioenergetics
1. FMN reductase  NADPH dependent
   FMN C17H19N4O9P + H+ + Nicotinamide adenine dinucleotide phosphate - reduced => Flavin mononucleotide reduced C17H21N4O9P + Nicotinamide adenine dinucleotide phosphate  (cytosol)
   Genes: CLOINNGCF_964250005_04230

Alternate Carbon source
1. D Galactosamine transport via PEPPyr  periplasm
   D Galactosamine C6H13NO5 [periplasm] + Phosphoenolpyruvate [cytosol] => D Galactosamine 6 phosphate C6H14NO8P [cytosol] + Pyruvate [cytosol]
   Genes: CLOINNGCF_964250005_10135 and CLOINNGCF_964250005_10140 and CLOINNGCF_964250005_17845
2. N Acetyl D Galactosamine 6 phosphate isomerase, EC 5.3.1.-
   D Galactosamine 6 phosphate C6H14NO8P + H2O => Ammonium + D-Tagatose 6-phosphate  (cytosol)
   Genes: CLOINNGCF_964250005_10130

Putative Transporters
1. 4-aminobutyrate/glutamate antiport
   4-Aminobutanoate [cytosol] + L-Glutamate [extracellular space] <=> 4-Aminobutanoate [extracellular space] + L-Glutamate [cytosol]
   Genes: CLOINNGCF_964250005_03170

Glyoxylate Metabolism
1. Glycerate kinase, EC 2.7.1.31
   ATP + (R)-Glycerate => 3-Phospho-D-glycerate + ADP + H+  (cytosol)
   Genes: CLOINNGCF_964250005_09085 or CLOINNGCF_964250005_17335
2. Glycolate dehydrogenase (NAD), EC 1.1.1.26, 1.1.1.29, 1.1.1.79
   Glyoxylate + H+ + Nicotinamide adenine dinucleotide - reduced => Glycolate + Nicotinamide adenine dinucleotide  (cytosol)
   Genes: CLOINNGCF_964250005_10015

Glyoxylate and dicarboxylate metabolism
1. Glycolate oxidase, EC 1.1.3.15
   Glycolate + O2 => Glyoxylate + Hydrogen peroxide  (cytosol)
2. (3R)-3-Hydroxybutanoyl-CoA hydro-lyase, EC 4.2.1.55
   (R)-3-Hydroxybutyryl-CoA <=> Crotonoyl-CoA + H2O  (cytosol)
   Genes: CLOINNGCF_964250005_09290

Glutathione metabolism
1. Glutathione hydralase (periplasmic), EC 3.4.19.13
   Reduced glutathione + H2O => Cys Gly + L-Glutamate  (cytosol)
   Genes: CLOINNGCF_964250005_08680

Hydrogen production
1. Bidirectional [NiFe] Hydrogenase, EC 1.12.1.3, 1.12.1.5
   H+ + Nicotinamide adenine dinucleotide phosphate - reduced <=> Hydrogen + Nicotinamide adenine dinucleotide phosphate  (cytosol)

Nitrite metabolism
1. Hydroxylamine reductase, EC 1.7.1.10, 1.7.99.1
   2 H+ + Hydroxylamine + Nicotinamide adenine dinucleotide - reduced <=> H2O + Nicotinamide adenine dinucleotide + Ammonium  (cytosol)
   Genes: CLOINNGCF_964250005_02630
2. NAR_syn_2
   Reduced ferredoxin + 2 H+ + Nitrate => Oxidized ferredoxin + H2O + Nitrite  (cytosol)

Citrate cycle (TCA cycle)
1. Isocitrate dehydrogenase (NAD), EC 1.1.1.286, 1.1.1.41
   Isocitrate + Nicotinamide adenine dinucleotide <=> 2-Oxoglutarate + CO2 + Nicotinamide adenine dinucleotide - reduced  (cytosol)
   Genes: CLOINNGCF_964250005_14550

Amino acid metabolism: Valine, Leucine and Isoleucine biosynthesis
1. Ketol-acid reductoisomerase
   (S)-2-Aceto-2-hydroxybutanoate => (R)-3-Hydroxy-3-methyl-2-oxopentanoate  (cytosol)
   Genes: CLOINNGCF_964250005_11645
2. Ketol-acid reductoisomerase, (R)-2,3-Dihydroxy-3-methylpentanoate forming
   (R)-3-Hydroxy-3-methyl-2-oxopentanoate + H+ + Nicotinamide adenine dinucleotide phosphate - reduced => (R)-2,3-Dihydroxy-3-methylpentanoate + Nicotinamide adenine dinucleotide phosphate  (cytosol)
   Genes: CLOINNGCF_964250005_11645

Terpenoid backbone biosynthesis
1. MECDPDH4E
   2-C-methyl-D-erythritol 2,4-cyclodiphosphate + Reduced ferredoxin + H+ <=> Oxidized ferredoxin + 1-hydroxy-2-methyl-2-(E)-butenyl 4-diphosphate + H2O  (cytosol)
   Genes: CLOINNGCF_964250005_00125

Methylglyoxal Metabolism
1. Methylglyoxal synthase, EC 4.2.3.3
   Dihydroxyacetone phosphate => Methylglyoxal + Phosphate  (cytosol)
   Genes: none (spontaneous)

Inositol phosphate metabolism
1. Myo Inositol 1 phosphate synthase, EC 5.5.1.4
   D-Glucose 6-phosphate => 1D-myo-Inositol 1-phosphate  (cytosol)

Mannitol Metabolism
1. Mannitol dehydrogenase (fructose), EC 1.1.1.11, 1.1.1.67
   D-Mannitol + Nicotinamide adenine dinucleotide => D-Fructose + H+ + Nicotinamide adenine dinucleotide - reduced  (cytosol)
   Genes: CLOINNGCF_964250005_04585
2. Mannitol dehydrogenase, EC 1.1.1.255
   D-Mannitol + Nicotinamide adenine dinucleotide <=> H+ + D-Mannose + Nicotinamide adenine dinucleotide - reduced  (cytosol)
   Genes: CLOINNGCF_964250005_04585

Alanine, aspartate and glutamate metabolism
1. MSADC
   H+ + Malonate semialdehyde <=> Acetaldehyde + CO2  (cytosol)
2. Serine-pyruvate aminotransferase, EC 2.6.1.51
   Pyruvate + L-Serine => L-Alanine + Hydroxypyruvate  (cytosol)
   Genes: CLOINNGCF_964250005_13710

Sulfur metabolism
1. Metanesulfonate reductase  NADPH2, EC 1.8.2.2
   Methanethiol + 3 H2O + 3 Nicotinamide adenine dinucleotide phosphate <=> 4 H+ + Methanesulfonate + 3 Nicotinamide adenine dinucleotide phosphate - reduced  (cytosol)

Cofactor biosynthesis: Folate biosynthesis
1. 5, 10 methylenetetrahydrofolate reductase NADPH, EC 1.5.1.20
   2 H+ + 5,10-Methylenetetrahydrofolate + Nicotinamide adenine dinucleotide phosphate - reduced => 5-Methyltetrahydrofolate + Nicotinamide adenine dinucleotide phosphate  (cytosol)
   Genes: CLOINNGCF_964250005_15980

beta-Alanine metabolism
1. Nalpha-(beta-alanyl)-L-histidine hydrolase IR
   L-Carnosine + H2O => Beta-Alanine + L-Histidine  (cytosol)
   Genes: CLOINNGCF_964250005_19785

Other
1. Ammomnium proton dissociation
   H+ + Ammonia <=> Ammonium  (cytosol)
   Genes: none (spontaneous)

Biomass and maintenance functions
1. Nucleoside-triphosphatase (ATP), EC 3.6.1.15, 3.6.1.3, 3.6.1.5, 3.6.1.8, 3.6.3.1, 3.6.3.10, 3.6.3.11, 3.6.3.12, 3.6.3.14, 3.6.3.15, 3.6.3.16, 3.6.3.17, 3.6.3.18, 3.6.3.19, 3.6.3.2, 3.6.3.20, 3.6.3.21, 3.6.3.22, 3.6.3.23, 3.6.3.24, 3.6.3.25, 3.6.3.26, 3.6.3.27, 3.6.3.28, 3.6.3.29, 3.6.3.3, 3.6.3.30, 3.6.3.31, 3.6.3.32, 3.6.3.33, 3.6.3.34, 3.6.3.35, 3.6.3.36, 3.6.3.37, 3.6.3.38, 3.6.3.39, 3.6.3.4, 3.6.3.40, 3.6.3.41, 3.6.3.42, 3.6.3.43, 3.6.3.44, 3.6.3.46, 3.6.3.47, 3.6.3.48, 3.6.3.49, 3.6.3.5, 3.6.3.50, 3.6.3.51, 3.6.3.52, 3.6.3.53, 3.6.3.54, 3.6.3.6, 3.6.3.7, 3.6.3.8, 3.6.3.9, 3.6.4.1, 3.6.4.10, 3.6.4.11, 3.6.4.12, 3.6.4.13, 3.6.4.2, 3.6.4.3, 3.6.4.4, 3.6.4.5, 3.6.4.6, 3.6.4.7, 3.6.4.8, 3.6.4.9
   ATP + H2O => ADP + H+ + Phosphate  (cytosol)
   Genes: CLOINNGCF_964250005_20435
2. ATP maintenance requirement, EC 3.6.1.15, 3.6.1.3, 3.6.1.5
   ATP + H2O => ADP + H+ + Phosphate  (cytosol)

Nitrogen metabolism
1. Nitrite Reductase (NADPH), EC 1.7.1.4
   5 H+ + 3 Nicotinamide adenine dinucleotide phosphate - reduced + Nitrite => 2 H2O + 3 Nicotinamide adenine dinucleotide phosphate + Ammonium  (cytosol)
   Genes: CLOINNGCF_964250005_00215
2. Nitrite Reductase (Ubiquinole-8, periplasm)
   2 H+ [periplasm] + Nitrite [periplasm] + 3 Ubiquinol-8 [cytosol] => 2 H2O [periplasm] + Ammonium [periplasm] + 3 Ubiquinone-8 [cytosol]

TCA cycle
1. Pyruvate carboxylase, EC 6.4.1.1
   ATP + Bicarbonate + Pyruvate => ADP + H+ + Oxaloacetate + Phosphate  (cytosol)
   Genes: CLOINNGCF_964250005_20280

Vitamins and Cofactor Biosynthesis
1. Phosphopantothenate-cysteine ligase, EC 6.3.2.5
   D-4'-Phosphopantothenate + CTP + L-Cysteine => N-((R)-4-Phosphopantothenoyl)-L-cysteine + CDP + H+ + Phosphate  (cytosol)
   Genes: CLOINNGCF_964250005_07420

CoA Biosynthesis
1. 4'-Phosphopantothenate:L-cysteine ligase, EC 6.3.2.5
   D-4'-Phosphopantothenate + ATP + L-Cysteine => N-((R)-4-Phosphopantothenoyl)-L-cysteine + AMP + H+ + Diphosphate  (cytosol)
   Genes: CLOINNGCF_964250005_07420

Translation
1. Pseudouridylate synthase
   Alpha-D-Ribose 5-phosphate + Uracil => H2O + Pseudouridine 5 phosphate  (cytosol)
   Genes: CLOINNGCF_964250005_18870

Raffinose Metabolism
1. Raffinose hydrolyzing enzyme, EC 3.2.1.26
   H2O + Raffinose => D-Fructose + Melibiose  (cytosol)
   Genes: CLOINNGCF_964250005_18350

Thiamine metabolism
1. Thiamin phosphatase, EC 3.1.3.2
   H2O + Thiamin monophosphate => Phosphate + Thiamin  (cytosol)

Tryptophan metabolism
1. Tryptophan transaminase, EC 2.6.1.27
   2-Oxoglutarate + L-Tryptophan <=> L-Glutamate + Indolepyruvate  (cytosol)
   Genes: CLOINNGCF_964250005_02440

Aminosugar metabolism
1. UDP-N-acetyl-D-glucosamine 2-epimerase (Hydrolysis), EC 3.2.1.183, 5.1.3.14, 5.1.3.7
   H2O + UDP-N-acetyl-D-glucosamine <=> N-Acetyl-D-mannosamine + H+ + UDP  (cytosol)
   Genes: CLOINNGCF_964250005_20335
2. UDP-N-acetylglucosamine 4-epimerase, EC 5.1.3.2, 5.1.3.7
   UDP-N-acetyl-D-glucosamine <=> UDP-N-acetyl-D-galactosamine  (cytosol)
   Genes: CLOINNGCF_964250005_20335

Amino sugar and nucleotide sugar metabolism
1. UAGHD
   H+ + Nicotinamide adenine dinucleotide - reduced + UDP-N-acetyl-3-O-(1-carboxyvinyl)-D-glucosamine => Nicotinamide adenine dinucleotide + UDP-N-acetylmuramate  (cytosol)
   Genes: CLOINNGCF_964250005_09425

Channel-type facilitator
1. Cation Diffusion Facilitator (Cdf) Tcdb:2.A.4.2.3
   Zinc [extracellular space] => Zinc [cytosol]
   Genes: CLOINNGCF_964250005_11720 or CLOINNGCF_964250005_17315 or CLOINNGCF_964250005_17465